1313.39228 (emmamglass/PATHGENN): Streptomycin biosynthesis
Organism: an organism or community that the file does not name
3 reactions and 7 genes.
The model file names no subsystems; reactions are grouped by the subsystem or pathway that their identifiers have in BiGG, VMH, KEGG or MetaCyc, so a group may be only a fragment of its pathway.
Gene identifiers with a prefix, such as sui:SSUJS14_0202, appear to be sequence matches in KEGG and can belong to other species.

1. Hexokinase, EC 2.7.1.1, 2.7.1.2
   D-Glucose + ATP <-> ADP + H+ + D-glucose-6-phosphate  (cytosol)
   Genes: sui:SSUJS14_0202 or myl:C3E77_01360 or fmo:C4N19_01680 or spd:SPD_0580 or cbe:Cbei_4565

2. Myo-Inositol-1(Or 4)-Monophosphatase, EC 3.1.3.25
   Inositol 3-phosphate + H2O -> Phosphate + L-Inositol  (cytosol)
   Genes: spx:SPG_1344

3. myo-Inositol:NAD+ 2-oxidoreductase, EC 1.1.1.18
   L-Inositol + NAD <-> 2-Inosose + NADH + H+  (cytosol)
   Genes: arf:AR1Y2_2785